Skeletal Muscle ['T3(81403)'] (ACabbia/tissueModels-distance): Methionine and cysteine metabolism
Organism: an organism or community that the file does not name
6 reactions and 12 genes.
The model file names no subsystems; reactions are grouped by the subsystem or pathway that their identifiers have in BiGG, VMH, KEGG or MetaCyc, so a group may be only a fragment of its pathway.

- S-adenosyl-L-homocysteine + water <=> adenosine + L-homocysteine in the cytoplasm. adenosylhomocysteinase, encoded by HGNC:343 or HGNC:344.
- 3-mercaptolactic acid + NAD(1-) <=> proton + 3-mercaptopyruvate + NADH(2-) in the cytoplasm. 3-Mercaptolactate:NAD+ oxidoreductase, encoded by HGNC:21481 or HGNC:28335 or HGNC:30866 or (HGNC:6535 and HGNC:6541) or HGNC:6535 or HGNC:6541 or HGNC:6544.
- water + dioxygen + hydrogensulfite => hydrogen peroxide + sulfate in the mitochondrion. Sulfite:oxygen oxidoreductase Sulfur metabolism EC:1.8.3.1, encoded by HGNC:11460.
- hydrosulfide + proton + L-serine => L-cysteine + water in the cytoplasm. L-Serine hydro-lyase (adding homocysteine) Glycine, serine and threonine metabolism EC:4.2.1.22, encoded by HGNC:1550.
- 2 L-cysteine + NADP(3-) <=> L-cystine + proton + NADPH(4-) in the cytoplasm. NADPH:CoA-glutathione oxidoreductase EC:1.8.1.9 (EC 1.8.1.10), encoded by HGNC:12437 or HGNC:18155.
- L-cysteine + 3 proton + sulfate <=> water + S-sulfo-L-cysteine in the cytoplasm. Formation of sulfocysteine, no gene assigned.